Biosynthesis of various antibiotics - Corynebacterium sp. ATCC 6931
KEGG pathway coa00998
Organism: Corynebacterium sp. ATCC 6931 (Prokaryotes > Bacteria > Actinomycetota > Corynebacterium)
Genes are placed on KEGG's reference pathway by orthology. The organism may not use every step.
Class: Metabolism > Biosynthesis of other secondary metabolites

## Reactions
Anthraniloyl-CoA => 2-Methylquinolin-4-ol. Anthraniloyl-CoA + 2 Malonyl-CoA <=> 2-Methylquinolin-4-ol + 3 CO2 + 3 CoA (R12049, EC 2.3.1.-). Catalysed by acyl carrier protein: DR71_381.
